One subsystem of comModel (ruirnunes/MicrobialCommunity), a genome-scale metabolic model of an organism or community that the file does not name: 7 reactions and 7 genes.
The model file names no subsystems; reactions are grouped by the subsystem or pathway that their identifiers have in BiGG, VMH, KEGG or MetaCyc, so a group may be only a fragment of its pathway.

- C04574_di-trans,poly-cis-Undecaprenyl diphosphate + C00001 → C17556_di-trans,poly-cis-Undecaprenyl phosphate + C00009_Orthophosphate in the cytoplasmic. di-trans,poly-cis-Undecaprenyl diphosphate + H2O => di-trans,poly-cis-Undecaprenyl phosphate + Orthophosphate, encoded by Atc_0654_acaldus.
- C17556_di-trans,poly-cis-Undecaprenyl phosphate + C04882_UDP-N-acetylmuramoyl-L-alanyl-D-glutamyl-6-carboxy-L-lysyl-D-alanyl-D-alanine → C05897_Undecaprenyl-diphospho-N-acetylmuramoyl-L-alanyl-D-glutamyl-meso-2,6-diaminopimeloyl-D-alanyl-D-alanine + C00105_UMP in the cytoplasmic. UDP-N-acetylmuramoyl-L-alanyl-D-glutamyl-6-carboxy-L-lysyl-D-alanyl-D-alanine + di-trans,poly-cis-Undecaprenyl phosphate => UMP + Undecaprenyl-diphospho-N-acetylmuramoyl-L-alanyl-D-glutamyl-meso-2,6-diaminopimeloyl-D-alanyl-D-alanine, encoded by Atc_2657_acaldus.
- C00043_UDP-N-acetyl-alpha-D-glucosamine + C05897_Undecaprenyl-diphospho-N-acetylmuramoyl-L-alanyl-D-glutamyl-meso-2,6-diaminopimeloyl-D-alanyl-D-alanine ⇌ C00015_UDP + C05898_Undecaprenyl-diphospho-N-acetylmuramoyl-(N-acetylglucosamine)-L-alanyl-D-glutamyl-meso-2,6-diaminopimeloyl-D-alanyl-D-alanine in the cytoplasmic. Undecaprenyl-diphospho-N-acetylmuramoyl-L-alanyl-D-glutamyl-meso-2,6-diaminopimeloyl-D-alanyl-D-alanine + UDP-N-acetyl-alpha-D-glucosamine <=> Undecaprenyl-diphospho-N-acetylmuramoyl-(N-acetylglucosamine)-L-alanyl-D-glutamyl-meso-2,6-diaminopimeloyl-D-alanyl-D-alanine + UDP, encoded by Atc_2660_acaldus.
- C04574_di-trans,poly-cis-Undecaprenyl diphosphate + C00001 → C17556_di-trans,poly-cis-Undecaprenyl phosphate + C00009_Orthophosphate in the cytoplasmic. di-trans,poly-cis-Undecaprenyl diphosphate + H2O => di-trans,poly-cis-Undecaprenyl phosphate + Orthophosphate, encoded by Afer_1259_aferrooxidans.
- C17556_di-trans,poly-cis-Undecaprenyl phosphate + C04882_UDP-N-acetylmuramoyl-L-alanyl-D-glutamyl-6-carboxy-L-lysyl-D-alanyl-D-alanine → C05897_Undecaprenyl-diphospho-N-acetylmuramoyl-L-alanyl-D-glutamyl-meso-2,6-diaminopimeloyl-D-alanyl-D-alanine + C00105_UMP in the cytoplasmic. UDP-N-acetylmuramoyl-L-alanyl-D-glutamyl-6-carboxy-L-lysyl-D-alanyl-D-alanine + di-trans,poly-cis-Undecaprenyl phosphate => UMP + Undecaprenyl-diphospho-N-acetylmuramoyl-L-alanyl-D-glutamyl-meso-2,6-diaminopimeloyl-D-alanyl-D-alanine, encoded by Afer_1248_aferrooxidans.
- C00043_UDP-N-acetyl-alpha-D-glucosamine + C05897_Undecaprenyl-diphospho-N-acetylmuramoyl-L-alanyl-D-glutamyl-meso-2,6-diaminopimeloyl-D-alanyl-D-alanine ⇌ C00015_UDP + C05898_Undecaprenyl-diphospho-N-acetylmuramoyl-(N-acetylglucosamine)-L-alanyl-D-glutamyl-meso-2,6-diaminopimeloyl-D-alanyl-D-alanine in the cytoplasmic. Undecaprenyl-diphospho-N-acetylmuramoyl-L-alanyl-D-glutamyl-meso-2,6-diaminopimeloyl-D-alanyl-D-alanine + UDP-N-acetyl-alpha-D-glucosamine <=> Undecaprenyl-diphospho-N-acetylmuramoyl-(N-acetylglucosamine)-L-alanyl-D-glutamyl-meso-2,6-diaminopimeloyl-D-alanyl-D-alanine + UDP, encoded by Afer_1245_aferrooxidans.
- C05893_Undecaprenyl-diphospho-N-acetylmuramoyl-(N-acetylglucosamine)-L-alanyl-gamma-D-glutamyl-L-lysyl-D-alanyl-D-alanine + C00014_Ammonia + C00002_ATP → C05894_Undecaprenyl-diphospho-N-acetylmuramoyl-(N-acetylglucosamine)-L-alanyl-D-isoglutaminyl-L-lysyl-D-alanyl-D-alanine + C00008_ADP + C00009_Orthophosphate in the cytoplasmic. ATP + Undecaprenyl-diphospho-N-acetylmuramoyl-(N-acetylglucosamine)-L-alanyl-gamma-D-glutamyl-L-lysyl-D-alanyl-D-alanine + Ammonia => ADP + Orthophosphate + Undecaprenyl-diphospho-N-acetylmuramoyl-(N-acetylglucosamine)-L-alanyl-D-isoglutaminyl-L-lysyl-D-alanyl-D-alanine, encoded by Afer_1442_aferrooxidans.

Genes: Atc_0654_acaldus, Atc_2657_acaldus, Atc_2660_acaldus, Afer_1259_aferrooxidans, Afer_1248_aferrooxidans, Afer_1245_aferrooxidans, Afer_1442_aferrooxidans

Subsystem: Peptidoglycan biosynthesis